SRR9275439.asm1 (Gibbons-Lab/2021_microbiome_course_data): NAD Metabolism
Organism: an organism or community that the file does not name
5 reactions and 3 genes.
The model file names no subsystems; reactions are grouped by the subsystem or pathway that their identifiers have in BiGG, VMH, KEGG or MetaCyc, so a group may be only a fragment of its pathway.

reaction | equation | compartment | EC | gene rule | PMID
Nicotinate-mononucleotide adenylyltransferase | ATP + Deamino-NAD+ + L-Glutamine + H2O -> AMP + L-Glutamate + H+ + NAD+ + Diphosphate | cytosol | 6.3.5.1 | k141_32_183 | -
Nicotinamide ribonucleotide phosphohydrolase | H2O + NMN -> Phosphate + N Ribosylnicotinamide | cytosol | 3.1.3.-, 3.1.3.5 | k141_21_32 | -
Purine nucleoside phosphorylase | Phosphate + N Ribosylnicotinamide <-> H+ + Nicotinamide + Alpha-D-Ribose 1-phosphate | cytosol | 2.4.2.1 | k141_33_11 | -
Nucleotide phosphatase | H+ + Nicotinate + Alpha-D-Ribose 1-phosphate -> Nicotinate D-ribonucleoside + Phosphate | cytosol | 2.4.2.1 | k141_33_11 | -
5'-nucleotidase | H2O + Nicotinate D-ribonucleotide -> Nicotinate D-ribonucleoside + Phosphate | cytosol | 3.1.3.-, 3.1.3.5 | k141_21_32 | -

Genes: k141_32_183, k141_21_32, k141_33_11